A KEGG organism pathway
Organism: Sinorhizobium fredii USDA 257 (Prokaryotes > Bacteria > Alphaproteobacteria > Sinorhizobium)
Derived from the reference map by orthology, which does not show that the pathway is active here.

## Reactions
epsilon-Caprolactone => 6-Hydroxyhexanoic acid. epsilon-Caprolactone + H2O <=> 6-Hydroxyhexanoic acid (R03751, EC 3.1.1.17). Catalysed by gluconolactonase: gnl1 (USDA257_c24740), gnl2 (USDA257_c25090).
5-Carboxy-2-pentenoyl-CoA => (3S)-3-Hydroxyadipyl-CoA. 5-Carboxy-2-pentenoyl-CoA + H2O <=> (3S)-3-Hydroxyadipyl-CoA (R06942, EC 4.2.1.17). Catalysed by enoyl-CoA hydratase: fadB2 (USDA257_c62210); 3-hydroxyacyl-CoA dehydrogenase / enoyl-CoA hydratase / 3-hydroxybutyryl-CoA epimerase: fadJ (USDA257_c01470).
(3S)-3-Hydroxyadipyl-CoA => 3-Oxoadipyl-CoA. (3S)-3-Hydroxyadipyl-CoA + NAD+ <=> 3-Oxoadipyl-CoA + NADH + H+ (R06941, EC 1.1.1.35). Catalysed by 3-hydroxyacyl-CoA dehydrogenase / enoyl-CoA hydratase / 3-hydroxybutyryl-CoA epimerase: fadJ.

## Compounds on the reference map, across all species
Cyclohexanone; Cyclohexylamine; Cyclohexanol; 2-Hydroxycyclohexan-1-one; N-(6-Aminohexanoyl)-6-aminohexanoate; epsilon-Caprolactone; 3-Oxoadipyl-CoA; 6-Aminohexanoate; Cyclohexylsulfamate; 6-Hydroxyhexan-6-olide; trans-1,2-Cyclohexanediol; 1,8-Diazacyclotetradecane-2,9-dione; Adipate semialdehyde; 6-Hydroxyhexanoic acid; Adipate; Cyclohexane-1,2-dione; epsilon-Caprolactam; Cyclohexane; N-Cyclohexylformamide; Cyclohexyl isocyanide; cis-1,2-Cyclohexanediol; Adipyl-CoA; 5-Carboxy-2-pentenoyl-CoA; (3S)-3-Hydroxyadipyl-CoA; [N-(6-Aminohexanoyl)]n; 6-Aminohexanoate cyclic oligomer

Name of this pathway: Caprolactam degradation - Sinorhizobium fredii USDA 257
KEGG pathway sfd00930
Class: Metabolism > Xenobiotics biodegradation and metabolism

## Related pathways
Benzoate degradation
